Histidine metabolism in Clostridium acetobutylicum ATCC 824
Subsystem of iCAC490 (Fxe/biomodels), a genome-scale metabolic model of Clostridium acetobutylicum ATCC 824. It holds 14 reactions and 9 genes.

1. 1-(5-phospho-D-ribosyl)-ATP:diphosphate (R01071), EC 2.4.2.17
   Diphosphate + 0.37 H+ + 1-(5-Phospho-D-ribosyl)-ATP <=> ATP + 5-Phospho-alpha-D-ribose 1-diphosphate  (cytoplasm)
   Genes: CAC0936

2. 4-imidazolone-5-propanoate amidohydrolase (R02288), EC 3.5.2.7
   H2O + 4-Imidazolone-5-propanoate => 0.2 H+ + N-Formimino-L-glutamate  (cytoplasm)
   Genes: Unassigned

3. 4,5-Dihydro-4-oxo-5-imidazolepropanoate hydro-lyase (R02914), EC 4.2.1.49
   0.8 H+ + 4-Imidazolone-5-propanoate <=> H2O + Urocanate  (cytoplasm)
   Genes: Unassigned

4. L-Histidinol-phosphate phosphohydrolase (R03013), EC 3.1.3.15
   H2O + 1.31 H+ + L-Histidinol phosphate <=> Orthophosphate + L-Histidinol  (cytoplasm)
   Genes: CAC2727

5. L-Histidinol:NAD+ oxidoreductase (R03012), EC 1.1.1.23
   NAD+ + L-Histidinol <=> NADH + 1.29 H+ + L-Histidinal  (cytoplasm)
   Genes: CAC0937

6. L-histidinal:NAD+ oxidoreductase (R01163), EC 1.1.1.23
   H2O + 2 NAD+ + L-Histidinal <=> 2 NADH + 3.86 H+ + L-Histidine  (cytoplasm)
   Genes: CAC0937

7. L-histidine ammonia-lyase (urocanate-forming) (R01168), EC 4.3.1.3
   0.98 H+ + L-Histidine => NH3 + Urocanate  (cytoplasm)
   Genes: Unassigned

8. 5-Amino-2-oxopentanoate:2-oxoglutarate aminotransferase (R03243), EC 2.6.1.9
   2-Oxoglutarate + L-Histidinol phosphate <=> L-Glutamate + 0.22 H+ + 3-(Imidazol-4-yl)-2-oxopropyl phosphate  (cytoplasm)
   Genes: CAC1369|CAC3031

9. 5-Formiminotetrahydrofolate:L-glutamate N-formiminotransferase (R02287), EC 2.1.2.5
   L-Glutamate + Formamide => H2O + N-Formimino-L-glutamate  (cytoplasm)
   Genes: Unassigned

10. NaN (R04558)
   L-Glutamate + 0.9 H+ + D-erythro-1-(Imidazol-4-yl)glycerol 3-phosphate + 1-(5'-Phosphoribosyl)-5-amino-4-imidazolecarboxamide <=> L-Glutamine + N-(5'-Phospho-D-1'-ribulosylformimino)-5-amino-1-(5''-phospho-D-  (cytoplasm)
   Genes: Unassigned

11. N-(5'-Phospho-D-ribosylformimino)-5-amino-1- (R04640), EC 5.3.1.16
   0.17 H+ + 5-(5-Phospho-D-ribosylaminoformimino)-1-(5-phosphoribosyl)- <=> N-(5'-Phospho-D-1'-ribulosylformimino)-5-amino-1-(5''-phospho-D-  (cytoplasm)
   Genes: CAC0940

12. D-erythro-1-(Imidazol-4-yl)glycerol 3-phosphate hydro-lyase (R03457), EC 4.2.1.19
   D-erythro-1-(Imidazol-4-yl)glycerol 3-phosphate <=> H2O + 0.19 H+ + 3-(Imidazol-4-yl)-2-oxopropyl phosphate  (cytoplasm)
   Genes: CAC0938

13. Phosphoribosyl-ATP pyrophosphohydrolase (R04035), EC 3.6.1.31
   H2O + 1-(5-Phospho-D-ribosyl)-ATP <=> Diphosphate + 1.26 H+ + Phosphoribosyl-AMP  (cytoplasm)
   Genes: CAC0943

14. 1-(5-phospho-D-ribosyl)-AMP 1,6-hydrolase (R04037), EC 3.5.4.19
   H2O + Phosphoribosyl-AMP <=> 0.09 H+ + 5-(5-Phospho-D-ribosylaminoformimino)-1-(5-phosphoribosyl)-  (cytoplasm)
   Genes: CAC0942